One subsystem of Path2Models BMID000000140995, a genome-scale metabolic model of Caldicellulosiruptor bescii (strain ATCC BAA-1888 / DSM 6725 / Z-1320): 3 reactions and 2 genes.
The model assigns no subsystems; reactions are grouped by the KEGG pathway of their KEGG reaction, so a group may be only a fragment of its pathway. Arrows are two-way because the pipeline did not curate directions.

- 3-methyl-2-oxobutanoate + L-glutamate <=> L-valine zwitterion + 2-oxoglutarate in the intracellular. L-Valine:2-oxoglutarate aminotransferase (EC 2.6.1.42, 2.6.1.6), encoded by ilvE or MetaCyc_GH8H_675_MONOMER. KEGG R01214.
- 2-oxoglutarate + L-isoleucine zwitterion <=> (S)-3-methyl-2-oxovalerate + L-glutamate in the intracellular. L-Isoleucine:2-oxoglutarate aminotransferase (EC 2.6.1.42, 2.6.1.67), encoded by ilvE or MetaCyc_GH8H_675_MONOMER. KEGG R02199.
- 4-methyl-2-oxopentanoate + L-glutamate <=> L-leucine zwitterion + 2-oxoglutarate in the intracellular. L-Leucine:2-oxoglutarate aminotransferase (EC 2.6.1.42, 2.6.1.6, 2.6.1.67), encoded by ilvE or MetaCyc_GH8H_675_MONOMER. KEGG R01090.

Subsystem: Glucosinolate biosynthesis